One subsystem of GCA_000018045.1 (dienerlab/2026_strain_course), a genome-scale metabolic model of an organism or community that the file does not name: 3 reactions and 3 genes.

1. rxn02313, EC 1.1.1.-
   H+ + NADPH + L-Sorbose 1P ⇌ NADP + Sorbitol 6-phosphate  (cytosol)
   Genes: CP000822_1_3576

2. D-sorbitol-6-phosphate:NAD 2-oxidoreductase, EC 1.1.1.140
   NAD + Sorbitol 6-phosphate ⇌ H+ + NADH + D-fructose-6-phosphate  (cytosol)
   Genes: CP000822_1_3380

3. D-Mannitol-1-phosphate:NAD+ 5-oxidoreductase, EC 1.1.1.17
   NAD + D-mannitol-1-phosphate ⇌ H+ + NADH + 6-O-phosphonato-beta-D-fructofuranose  (cytosol)
   Genes: CP000822_1_3380 or CP000822_1_3576 or CP000822_1_4194

Genes: CP000822_1_3576, CP000822_1_3380, CP000822_1_4194

Subsystem: L-sorbose degradation